terpenoid backbone biosynthesis, MEP/DOXP pathway in an organism or community that the file does not name
Subsystem of Model Exported from COBRA Toolbox (emilpaulitz/PCM), a genome-scale metabolic model of an organism or community that the file does not name. It holds 9 reactions and 5 genes.

- [PR0101] Isopentenyl_diphosphate + Dimethylallyl_diphosphate + 0.447474 prot_standard => Diphosphate, Pyrophosphate + Geranyl_diphosphate in the chloroplast. dimethylallyltranstransferase_d0 (EC 2.5.1.1), no gene assigned.
- Diphosphate, Pyrophosphate + 4-Cytidine_5-diphospho-2-C-methyl-D-erythritol + 0.310395 prot_G00542 => H+, proton + 2-C-Methyl-D-erythritol_4-phosphate + Cytidine triphosphate in the chloroplast. 2-C-methyl-D-erythritol_4-phosphate_cytidylyltransferase (reversible) (EC 2.7.7.60), encoded by ATTul_0_2G11560.
- Nicotinamide adenine dinucleotide phosphate - reduced + H+, proton + 1-Deoxy-D-xylulose_5-phosphate + 2.7279 prot_G01540 => Nicotinamide adenine dinucleotide phosphate + 2-C-Methyl-D-erythritol_4-phosphate in the chloroplast. 1-deoxy-D-xylulose-5-phosphate_isomeroreductase (reversible) (EC 1.1.1.267), encoded by ATTul_0_5G61020.
- Nicotinamide adenine dinucleotide phosphate + 2-C-Methyl-D-erythritol_4-phosphate + 2.7279 prot_G01540 => Nicotinamide adenine dinucleotide phosphate - reduced + H+, proton + 1-Deoxy-D-xylulose_5-phosphate in the chloroplast. 1-deoxy-D-xylulose-5-phosphate_isomeroreductase (EC 1.1.1.267), encoded by ATTul_0_5G61020.
- Pyruvate + H+, proton + Glyceraldehyde 3-phosphate + 31.6148 prot_G00767 => 1-Deoxy-D-xylulose_5-phosphate + CO2, carbon dioxide in the chloroplast. 1-deoxy-D-xylulose-5-phosphate_synthase (EC 2.2.1.7), encoded by ATTul_0_3G30680.
- Pyruvate + H+, proton + Glyceraldehyde 3-phosphate + 33.4733 prot_G01172 => 1-Deoxy-D-xylulose_5-phosphate + CO2, carbon dioxide in the chloroplast. 1-deoxy-D-xylulose-5-phosphate_synthase (EC 2.2.1.7), encoded by ATTul_0_4G23350.
- H+, proton + 2 Reduced ferredoxin + 2-C-Methyl-D-erythritol 2 4-cyclodiphosphate + 0.447474 prot_standard => H2O, water + 2 Oxidized ferredoxin + [PR0101] 1-Hydroxy-2-methyl-2-butenyl_4-diphosphate in the chloroplast. (E)-4-hydroxy-3-methylbut-2-enyl-diphosphate synthase (EC 1.17.7.1), no gene assigned.
- H+, proton + 2-C-Methyl-D-erythritol_4-phosphate + Cytidine triphosphate + 0.310395 prot_G00542 => Diphosphate, Pyrophosphate + 4-Cytidine_5-diphospho-2-C-methyl-D-erythritol in the chloroplast. 2-C-methyl-D-erythritol 4-phosphate cytidylyltransferase (EC 2.7.7.60), encoded by ATTul_0_2G11560.
- Adenosine 5-triphosphate + 4-Cytidine_5-diphospho-2-C-methyl-D-erythritol + 0.487235 prot_G00525 => Adenosine 5-diphosphate + H+, proton + 2-Phospho-4-cytidine_5-diphospho-2-C-methyl-D-erythritol in the chloroplast. CDP-ME_kinase (EC 2.7.1.148), encoded by ATTul_0_2G26250.